1461580.3 (emmamglass/ProbioticsAndWomensHealth): Streptomycin biosynthesis
Organism: Neobacillus jeddahensis
7 reactions and 22 genes.
The model file names no subsystems; reactions are grouped by the subsystem or pathway that their identifiers have in BiGG, VMH, KEGG or MetaCyc, so a group may be only a fragment of its pathway.
Gene identifiers with a prefix, such as plw:D5F53_09795, appear to be sequence matches in KEGG and can belong to other species.

reaction | equation | compartment | EC | gene rule | PMID
rxn34232_c: Hexokinase | ATP + D-Glucose <=> D-glucose-6-phosphate + ADP + H+ | cytosol | 2.7.1.1, 2.7.1.2 | plw:D5F53_09795 or upv:EJN92_03410 or csq:CSCA_3244 or psyo:PB01_10045 or myl:C3E77_01360 or bcen:DM39_790 or cbe:Cbei_4565 or hor:Hore_16050 or gst:HW35_04240 | -
rxn28001_c: Myo-Inositol-1(Or 4)-Monophosphatase | Inositol 3-phosphate + H2O => Phosphate + L-Inositol | cytosol | 3.1.3.25 | nmk:CHR53_08955 | -
rxn00879_c: myo-Inositol:NAD+ 2-oxidoreductase | NAD + L-Inositol <=> 2-Inosose + NADH + H+ | cytosol | 1.1.1.18 | gmc:GY4MC1_2181 or pchi:PC41400_10920 or paef:R50345_10350 or pbs:Plabr_1057 | -
rxn33715_c: Dttp:Alpha-D-Glucose-1-Phosphate Thymidylyltransferase | TTP + Glucose-1-phosphate <=> PPi + dTDPglucose | cytosol | 2.7.7.24 | baci:B1NLA3E_19925 or bco:Bcell_3642 | -
rxn33182_c: Dtdp-Glucose 4,6-Dehydratase | dTDPglucose => dTDP-4-oxo-6-deoxy-D-glucose + H2O | cytosol | 4.2.1.46 | baci:B1NLA3E_19915 or and:GRQ40_16620 | -
rxn02000_c: dTDP-4-dehydro-6-deoxy-D-glucose 3,5-epimerase | dTDP-4-oxo-6-deoxy-D-glucose <=> dTDP-4-oxo-L-rhamnose | cytosol | 5.1.3.13 | baci:B1NLA3E_19920 or pmw:B2K_02865 | -
rxn32259_c: Dtdp-4-Dehydrorhamnose Reductase | NADPH + H+ + dTDP-4-oxo-L-rhamnose <=> dTDP-rhamnose + NADP | cytosol | 1.1.1.133 | apak:AP3564_03650 or baci:B1NLA3E_19910 | -

Genes: plw:D5F53_09795, upv:EJN92_03410, csq:CSCA_3244, psyo:PB01_10045, myl:C3E77_01360, bcen:DM39_790, cbe:Cbei_4565, hor:Hore_16050, gst:HW35_04240, baci:B1NLA3E_19915, and:GRQ40_16620, nmk:CHR53_08955, baci:B1NLA3E_19925, bco:Bcell_3642, gmc:GY4MC1_2181, pchi:PC41400_10920, paef:R50345_10350, pbs:Plabr_1057, baci:B1NLA3E_19920, pmw:B2K_02865, apak:AP3564_03650, baci:B1NLA3E_19910